# Phospholipid Biosynthesis CL(19:0cycw7/16:1(9Z)/16:1(9Z)/14:0) (SMP0001393, PW001377)

Organism: Escherichia coli
Category: Metabolite Pathway / Metabolic

## Summary
Phospholipids are membrane components in E. coli. The major phospholipids of E. coli are phosphatidylethanolamine, phosphatidylglycerol, and cardiolipin. All phospholipids contain sn-glycerol-3-phosphate esterified with fatty acids at the sn-1 and sn-2 positions. The reaction starts from a glycerone phosphate (dihydroxyacetone phosphate) produced in glycolysis. The glycerone phosphate is transformed into an sn-glycerol 3-phosphate (glycerol 3 phosphate) by NADPH-driven glycerol-3-phosphate dehydrogenase. sn-Glycerol 3-phosphate is transformed to a 1-acyl-sn-glycerol 3-phosphate (lysophosphatidic acid). This can be achieved by an sn-glycerol-3-phosphate acyltransferase that interacts either with a long-chain acyl-CoA or with an acyl-[acp]. The 1-acyl-sn-glycerol 3-phosphate is transformed into a 1,2-diacyl-sn-glycerol 3-phosphate (phosphatidic acid) through a 1-acylglycerol-3-phosphate O-acyltransferase. This compound is then converted into a CPD-diacylglycerol through a CTP phosphatidate cytididyltransferase. CPD-diacylglycerol can be transformed either into an L-1-phosphatidylserine or an L-1-phosphatidylglycerol-phosphate through a phosphatidylserine synthase or a phosphatidylglycerophosphate synthase, respectively. The L-1-phosphatidylserine transforms into L-1-phosphatidylethanolamine through a phosphatidylserine decarboxylase. On the other hand, L-1-phosphatidylglycerol-phosphate gets transformed into an L-1-phosphatidyl-glycerol through a phosphatidylglycerophosphatase. These 2 products combine to produce a cardiolipin and an ethanolamine. The L-1 phosphatidyl-glycerol can also interact with cardiolipin synthase resulting in a glycerol and a cardiolipin.

## Proteins
1-acyl-sn-glycerol-3-phosphate acyltransferase (plsC, P26647); Glycerol-3-phosphate dehydrogenase [NAD(P)+] (gpsA, P0A6S7); Phosphatidylglycerophosphatase A (pgpA, P18200); CDP-diacylglycerol--serine O-phosphatidyltransferase (pssA, P23830); Acyl carrier protein (acpP, P0A6A8); Glycerol-3-phosphate acyltransferase (plsB, P0A7A7); CDP-diacylglycerol--glycerol-3-phosphate 3-phosphatidyltransferase (pgsA, P0ABF8); cardiolipin synthase c (clsC, P75919); Phosphatidate cytidylyltransferase (cdsA, P0ABG1); Phosphatidylserine decarboxylase proenzyme (psd, P0A8K1); Phosphatidylglycerophosphatase B (pgpB, P0A924)

## Metabolites
CDP-DG(19:1(9Z)/18:1(9Z)); CL(19:0cycv8c/16:1(9Z)/16:1(9Z)/14:0); Carbon dioxide; Coenzyme A; Cytidine monophosphate; Cytidine triphosphate; DG(19:1(9Z)/18:1(9Z)/0:0); Dihydroxyacetone phosphate; Ethanolamine; Glycerol 3-phosphate; Hydrogen Ion; L-Serine; LPA(18:1(9Z)/0:0); NADP; NADPH; Octadecenoyl-CoA (N-C18:1CoA); PE(19:0cycv8c/14:0(3-OH)); PG(16:1(9Z)/16:1(9Z)); PGP(16:1(9Z)/16:1(9Z)); PGP(18:1(9Z)/18:1(9Z)); PS(19:0cycv8c/14:0(3-OH)); PS(19:iso/18:1(9Z)); Phosphate; Pyrophosphate; Stearoyl-CoA; Water

## Steps
1. Dihydroxyacetone phosphate + Hydrogen Ion + NADPH => NADP + Glycerol 3-phosphate; catalyst: glycerol-3-phosphate dehydrogenase (aerobic) (gpsA); EC 1.1.1.94
2. Acyl carrier protein (acpP) + Glycerol 3-phosphate => Acyl carrier protein (acpP) + LPA(18:1(9Z)/0:0); catalyst: Glycerol-3-phosphate acyltransferase (plsB)
3. LPA(18:1(9Z)/0:0) + Stearoyl-CoA => Coenzyme A + DG(19:1(9Z)/18:1(9Z)/0:0); catalyst: 1-acyl-sn-glycerol-3-phosphate acyltransferase (plsC)
4. Cytidine triphosphate + Hydrogen Ion + DG(19:1(9Z)/18:1(9Z)/0:0) => CDP-DG(19:1(9Z)/18:1(9Z)) + Pyrophosphate; catalyst: Phosphatidate cytidylyltransferase (cdsA)
5. CDP-DG(19:1(9Z)/18:1(9Z)) + Glycerol 3-phosphate => Cytidine monophosphate + Hydrogen Ion + PGP(18:1(9Z)/18:1(9Z)); catalyst: CDP-diacylglycerol--glycerol-3-phosphate 3-phosphatidyltransferase (pgsA)
6. CDP-DG(19:1(9Z)/18:1(9Z)) + L-Serine => Cytidine monophosphate + Hydrogen Ion + PS(19:iso/18:1(9Z)); catalyst: CDP-diacylglycerol--serine O-phosphatidyltransferase (pssA)
7. Acyl carrier protein (acpP) + LPA(18:1(9Z)/0:0) => Acyl carrier protein (acpP) + DG(19:1(9Z)/18:1(9Z)/0:0); catalyst: 1-acyl-sn-glycerol-3-phosphate acyltransferase (plsC)
8. Octadecenoyl-CoA (N-C18:1CoA) + Glycerol 3-phosphate => Coenzyme A + LPA(18:1(9Z)/0:0); catalyst: Glycerol-3-phosphate acyltransferase (plsB)
9. PGP(16:1(9Z)/16:1(9Z)) + Water => PG(16:1(9Z)/16:1(9Z)) + Phosphate; catalyst: phosphatidylglycerophosphatase (pgpB, pgpA)
10. Hydrogen Ion + PS(19:0cycv8c/14:0(3-OH)) => PE(19:0cycv8c/14:0(3-OH)) + Carbon dioxide; catalyst: Phosphatidylserine decarboxylase proenzyme (psd)
11. PE(19:0cycv8c/14:0(3-OH)) + PG(16:1(9Z)/16:1(9Z)) => Ethanolamine + CL(19:0cycv8c/16:1(9Z)/16:1(9Z)/14:0); catalyst: cardiolipin synthase c (clsC)

## Linked pathways
glycolysis and pyruvate dehydrogenase (SMP00807)

## References
PMID 26443744, PMID 8041620, PMID 9278503, PMID 16738553, PMID 10074094, PMID 6251087, PMID 6997313, PMID 1557036, PMID 2995358, PMID 2002065, PMID 9205837, PMID 3042771, PMID 7610040, PMID 3003065, PMID 8195097, PMID 9097040, PMID 2846511, PMID 8940025